GCA_036503815.1 (dienerlab/2026_strain_course): mevalonate pathway II (archaea)
Organism: an organism or community that the file does not name
22 reactions and 4 genes.

reaction | equation | compartment | EC | gene rule | PMID
Succinyl-CoA:acetyl-CoA C-acyltransferase | CoA + 3-Oxoadipyl-CoA => Acetyl-CoA + Succinyl-CoA | cytosol | 2.3.1.16, 2.3.1.9 | AP027764_1_1451 or AP027764_1_4415 or AP027764_1_939 | -
Acetyl-CoA:acetyl-CoA C-acetyltransferase | 2 Acetyl-CoA <=> CoA + Acetoacetyl-CoA | cytosol | 2.3.1.16, 2.3.1.9 | AP027764_1_1451 or AP027764_1_4415 or AP027764_1_939 | -
acetyl-CoA:propanoyl-CoA 2-C-acetyltransferase | Acetyl-CoA + Propionyl-CoA <=> CoA + 2-Methylacetoacetyl-CoA | cytosol | 2.3.1.16, 2.3.1.9 | AP027764_1_1451 or AP027764_1_4415 or AP027764_1_939 | -
butanoyl-CoA:acetyl-CoA C-butanoyltransferase | Acetyl-CoA + Butyryl-CoA <=> CoA + 3-Oxohexanoyl-CoA | cytosol | 2.3.1.16, 2.3.1.9 | AP027764_1_1451 or AP027764_1_4415 or AP027764_1_939 | -
Octanoyl-CoA:acetyl-CoA C-acyltransferase | Acetyl-CoA + Octanoyl-CoA <=> CoA + 3-Oxodecanoyl-CoA | cytosol | 2.3.1.16, 2.3.1.9 | AP027764_1_1451 or AP027764_1_4415 or AP027764_1_939 | -
myristoyl-CoA:acetylCoA C-myristoyltransferase | Acetyl-CoA + Myristoyl-CoA <=> CoA + 3-Oxopalmitoyl-CoA | cytosol | 2.3.1.16, 2.3.1.9 | AP027764_1_1451 or AP027764_1_4415 or AP027764_1_939 | -
Decanoyl-CoA:acetyl-CoA C-acyltransferase | Acetyl-CoA + Decanoyl-CoA <=> CoA + 3-Oxododecanoyl-CoA | cytosol | 2.3.1.16, 2.3.1.9 | AP027764_1_1451 or AP027764_1_4415 or AP027764_1_939 | -
Hexanoyl-CoA:acetyl-CoA C-acyltransferase | Acetyl-CoA + Hexanoyl-CoA <=> CoA + 3-Oxooctanoyl-CoA | cytosol | 2.3.1.16, 2.3.1.9 | AP027764_1_1451 or AP027764_1_4415 or AP027764_1_939 | -
rxn03796 | CoA + Benzoyl acetyl-CoA <=> H+ + Acetyl-CoA + Benzoyl-CoA | cytosol | 2.3.1.16, 2.3.1.9 | AP027764_1_1451 or AP027764_1_4415 or AP027764_1_939 | -
Acyl-CoA:acetyl-CoA C-acyltransferase | Acetyl-CoA + Acyl-CoA <=> CoA + 3-Oxoacyl-CoA | cytosol | 2.3.1.16, 2.3.1.9 | AP027764_1_1451 or AP027764_1_4415 or AP027764_1_939 | -
Lauroyl-CoA:acetyl-CoA C-acyltransferase | Acetyl-CoA + Lauroyl-CoA <=> CoA + 3-Oxotetradecanoyl-CoA | cytosol | 2.3.1.16, 2.3.1.9 | AP027764_1_1451 or AP027764_1_4415 or AP027764_1_939 | -
rxn07681 | Acetyl-CoA + OPC6-CoA <=> CoA + 3-Oxo-OPC8-CoA | cytosol | 2.3.1.16, 2.3.1.9 | AP027764_1_1451 or AP027764_1_4415 or AP027764_1_939 | -
rxn07685 | Acetyl-CoA + OPC4-CoA <=> CoA + 3-Oxo-OPC6-CoA | cytosol | 2.3.1.16, 2.3.1.9 | AP027764_1_1451 or AP027764_1_4415 or AP027764_1_939 | -
rxn07689 | Acetyl-CoA + (+)-7-Isojasmonic acid CoA <=> CoA + 3-Oxo-OPC4-CoA | cytosol | 2.3.1.16, 2.3.1.9 | AP027764_1_1451 or AP027764_1_4415 or AP027764_1_939 | -
rxn07727 | Acetyl-CoA + (4Z,7Z,10Z,13Z,16Z,19Z)-Docosahexaenoyl-CoA <=> CoA + (6Z,9Z,12Z,15Z,18Z,21Z)-3-Oxotetracosahexa-6,9,12,15,18,21-enoyl-CoA | cytosol | 2.3.1.16, 2.3.1.9 | AP027764_1_1451 or AP027764_1_4415 or AP027764_1_939 | -
rxn07743 | Acetyl-CoA + (4Z,7Z,10Z,13Z,16Z)-Docosapentaenoyl-CoA <=> CoA + (6Z,9Z,12Z,15Z,18Z)-3-Oxotetracosapenta-6,9,12,15,18-enoyl-CoA | cytosol | 2.3.1.16, 2.3.1.9 | AP027764_1_1451 or AP027764_1_4415 or AP027764_1_939 | -
7-methyl-3-oxo-6-octenoyl-CoA:acetyl-CoA C-acyltransferase | CoA + 7-Methyl-3-oxo-6-octenoyl-CoA <=> Acetyl-CoA + 5-Methylhex-4-enoyl-CoA | cytosol | 2.3.1.16, 2.3.1.9 | AP027764_1_1451 or AP027764_1_4415 or AP027764_1_939 | -
3-methylcrotonyl-CoA:acetyl-CoA C-acyltransferase | CoA + 5-Methyl-3-oxo-4-hexenoyl-CoA <=> H+ + Acetyl-CoA + Dimethylacryloyl-CoA | cytosol | 2.3.1.16, 2.3.1.9 | AP027764_1_1451 or AP027764_1_4415 or AP027764_1_939 | -
Isopentenyl-diphosphate delta3-delta2-isomerase | Isopentenyldiphosphate <=> DMAPP | cytosol | 5.3.3.2 | AP027764_1_878 | -
acetyl-CoA C-acyltransferase, putative / 3-ketoacyl-CoA thiolase, putative | CoA + 3alpha,7alpha-Dihydroxy-5beta-24-oxocholestanoyl-CoA => Propionyl-CoA + Chenodeoxyglycocholoyl-CoA | cytosol | 2.3.1.16, 2.3.1.9 | AP027764_1_1451 or AP027764_1_4415 or AP027764_1_939 | -
3-ketoacyl-CoA thiolase | CoA + 3-Oxostearoyl-CoA => H+ + Acetyl-CoA + Palmitoyl-CoA | cytosol | 2.3.1.16, 2.3.1.9 | AP027764_1_1451 or AP027764_1_4415 or AP027764_1_939 | -
Isopentenyl phosphate isomerase | Isopentenyl phosphate <=> DMAP | cytosol | 5.3.3.2 | AP027764_1_878 | -

Genes: AP027764_1_1451, AP027764_1_4415, AP027764_1_939, AP027764_1_878